Phosphatidylcholine Biosynthesis PC(16:1(9Z)/14:1(9Z)) (SMP0014333, PW015204)

Organism: Homo sapiens
Category: Metabolite Pathway / Metabolic

Summary
Phosphatidylcholines (PC) are a class of phospholipids that incorporate a phosphocholine headgroup into a diacylglycerol backbone. They are the most abundant phospholipid in eukaryotic cell membranes and has both structural and signalling roles. In eukaryotes, there exist two phosphatidylcholine biosynthesis pathways: the Kennedy pathway and the methylation pathway. The Kennedy pathway begins with the direct phosphorylation of free choline into phosphocholine followed by conversion into CDP-choline and subsequently phosphatidylcholine. It is the major synthesis route in animals. The methylation pathway involves the 3 successive methylations of phosphatidylethanolamine to form phosphatidylcholine. The first reaction of the Kennedy pathway involves the cytosol-localized enzyme choline/ethanolamine kinase catalyzing the conversion of choline into phosphocholine. Second, choline-phosphate cytidylyltransferase, localized to the endoplasmic reticulum membrane, catalyzes the conversion of phosphocholine to CDP-choline. Last, choline/ethanolaminephosphotransferase catalyzes phosphatidylcholine biosynthesis from CDP-choline. It requires either magnesium or manganese ions as cofactors. A parallel Kennedy pathway forms phosphatidylethanolamine from ethanolamine - the only difference being a different enzyme, ethanolamine-phosphate cytidylyltransferase, catalyzing the second step. Phosphatidylethanolamine is also synthesized from phosphatidylserine in the mitochondrial membrane by phosphatidylserine decarboxylase. Phosphatidylethanolamine funnels into the methylation pathway in which phosphatidylethanolamine N-methyltransferase (PEMT) then catalyzes three sequential N-methylation steps to convert phosphatidylethanolamine to phosphatidylcholine. PEMT uses S-adenosyl-L-methionine as a methyl donor.

Reactions
1. Ethanolamine + Adenosine triphosphate => Adenosine diphosphate + Hydrogen Ion + O-Phosphoethanolamine; catalysed by Choline kinase alpha (CHKA); EC 2.7.1.82
2. Cytidine triphosphate + O-Phosphoethanolamine => CDP-Ethanolamine + Pyrophosphate; catalysed by Ethanolamine-phosphate cytidylyltransferase (PCYT2); EC 2.7.7.14
3. CDP-Ethanolamine + DG(16:1(9Z)/14:1(9Z)/0:0) => Cytidine monophosphate + PE(16:1(9Z)/14:1(9Z)); catalysed by Choline/ethanolaminephosphotransferase 1 (CEPT1)
4. PE(16:1(9Z)/14:1(9Z)) + S-Adenosylmethionine => PE-NMe(16:1(9Z)/14:1(9Z)) + S-Adenosylhomocysteine; catalysed by Phosphatidylethanolamine N-methyltransferase (PEMT)
5. PE-NMe(16:1(9Z)/14:1(9Z)) + S-Adenosylmethionine => S-Adenosylhomocysteine + PE-NMe2(16:1(9Z)/14:1(9Z)); catalysed by Phosphatidylethanolamine N-methyltransferase (PEMT); EC 2.1.1.71
6. PE-NMe2(16:1(9Z)/14:1(9Z)) + S-Adenosylmethionine => PC(16:1(9Z)/14:1(9Z)) + S-Adenosylhomocysteine; catalysed by Phosphatidylethanolamine N-methyltransferase (PEMT); EC 2.1.1.71
7. Choline + Adenosine triphosphate => Adenosine diphosphate + Phosphorylcholine; catalysed by Choline kinase alpha (CHKA)
8. Cytidine triphosphate + Phosphorylcholine => CDP-Choline + Pyrophosphate; catalysed by Choline-phosphate cytidylyltransferase A (PCYT1A); EC 2.7.7.15
9. DG(16:1(9Z)/14:1(9Z)/0:0) + CDP-Choline => Cytidine monophosphate + PC(16:1(9Z)/14:1(9Z)) + Hydrogen Ion; catalysed by Choline/ethanolaminephosphotransferase 1 (CEPT1)
10. PS(16:1(9Z)/14:1(9Z)) => PE(16:1(9Z)/14:1(9Z)) + Carbon dioxide; catalysed by Phosphatidylserine decarboxylase proenzyme (PISD)

Proteins
Phosphatidylethanolamine N-methyltransferase (PEMT, Q9UBM1); Phosphatidylserine decarboxylase proenzyme (PISD, Q9UG56); Ethanolamine-phosphate cytidylyltransferase (PCYT2, Q99447); Choline/ethanolaminephosphotransferase 1 (CEPT1, Q9Y6K0); Choline kinase alpha (CHKA, P35790); Choline-phosphate cytidylyltransferase A (PCYT1A, P49585)

Metabolites
Adenosine diphosphate; Adenosine triphosphate; CDP-Choline; CDP-Ethanolamine; Carbon dioxide; Choline; Cytidine monophosphate; Cytidine triphosphate; DG(16:1(9Z)/14:1(9Z)/0:0); Ethanolamine; Hydrogen Ion; O-Phosphoethanolamine; PC(16:1(9Z)/14:1(9Z)); PE(16:1(9Z)/14:1(9Z)); PE-NMe(16:1(9Z)/14:1(9Z)); PE-NMe2(16:1(9Z)/14:1(9Z)); PS(16:1(9Z)/14:1(9Z)); Phosphorylcholine; Pyrophosphate; S-Adenosylhomocysteine; S-Adenosylmethionine

References
PMID 19915674, PMID 22791820, PMID 10893425, PMID 24387990, PMID 24387991, PMID 7918629, PMID 9083101, PMID 14702039